AGORA2 Staphylococcus aureus M0144: Pentose and glucuronate interconversions
Organism: Staphylococcus aureus M0144
3 reactions and 3 genes.

- L-arabinitol + NADP+ <=> L-arabinose + H+ + NADPH in the cytosol. L-arabinitol:NADP oxidoreductase (EC 1.1.1.21), encoded by UG5_RS11250 or UG5_RS16830. MetaNetX MNXR757.
- L-Ribulose 5-phosphate <=> L-Xylulose 5-phosphate in the cytosol. L-ribulose-5-phosphate 3-epimerase (EC 5.1.3.22, 5.-.-.-), encoded by 1158511.3.1941_38.peg. MetaNetX MNXR5347.
- H2O + 2 NAD+ + UDPglucose <=> 3 H+ + 2 NADH + UDP-D-glucuronate in the cytosol. UDPglucoseNAD+ oxidoreductase (EC 1.1.1.22), no gene assigned. MetaNetX MNXR70030.